One subsystem of Path2Models BMID000000142670, a genome-scale metabolic model of Blattabacterium sp. (Blaberus giganteus): 11 reactions and 8 genes.
The model assigns no subsystems; reactions are grouped by the KEGG pathway of their KEGG reaction, so a group may be only a fragment of its pathway. Arrows are two-way because the pipeline did not curate directions.

- H2O + 1,4-dihydroxy-2-naphthoyl-CoA(4-) <=> H(+) + 4-(2'-carboxyphenyl)-4-oxobutyryl-CoA in the intracellular. 4-(2-carboxyphenyl)-4-oxobutanoyl-CoA dehydratase (cyclizing) (EC 4.1.3.36), encoded by BGIGA_360.
- diphosphate(3-) + AMP + 4-(2'-carboxyphenyl)-4-oxobutyryl-CoA <=> CoA + 2-succinatobenzoate + ATP in the intracellular. O-Succinylbenzoate:CoA ligase (AMP-forming) (EC 6.2.1.26), encoded by BGIGA_356.
- chorismate(2-) <=> isochorismate(2-) in the intracellular. chorismate hydroxymutase (EC 5.4.4.2, 5.4.99.6), encoded by BGIGA_434.
- H(+) + 2-oxoglutarate + isochorismate(2-) <=> CO(2) + 2-succinyl-5-enolpyruvyl-6-hydroxy-3-cyclohexene-1-carboxylate in the intracellular. 2-succinyl-5-enolpyruvyl-6-hydroxy-3-cyclohexene-1-carboxylate synthase (EC 2.2.1.9), encoded by BGIGA_570.
- 1,4-dihydroxy-2-naphthoate + all-trans-Octaprenyl diphosphate <=> diphosphate(3-) + CO(2) + 2-Demethylmenaquinone in the intracellular. all-trans-polyprenyl diphosphate:1,4-dihydroxy-2-naphthoate polyprenyltransferase (EC 2.5.1.74), encoded by BGIGA_359.
- H(+) + S-adenosyl-L-homocysteine + Menaquinone <=> S-adenosyl-L-methionine + 2-Demethylmenaquinone in the intracellular. S-adenosyl-L-methione:demethylmenaquinone methyltransferase (EC 2.1.1.163), encoded by BGIGA_516.
- H(+) + Phylloquinone + S-adenosyl-L-homocysteine <=> S-adenosyl-L-methionine + demethylphylloquinone in the intracellular. R06859 (EC 2.1.1.163), encoded by BGIGA_516.
- 1,4-dihydroxy-2-naphthoate + Phytyl diphosphate <=> diphosphate(3-) + CO(2) + demethylphylloquinone in the intracellular. R06858 (EC 2.5.1.-), encoded by BGIGA_359.
- S-adenosyl-L-homocysteine + 2-Polyprenyl-3-methyl-6-methoxy-1,4-benzoquinone <=> S-adenosyl-L-methionine + 2-Polyprenyl-6-methoxy-1,4-benzoquinone in the intracellular. R08774 (EC 2.1.1.201), encoded by BGIGA_516.
- H(+) + S-adenosyl-L-homocysteine + 2-Octaprenyl-3-methyl-6-methoxy-1,4-benzoquinone <=> S-adenosyl-L-methionine + 6-methoxy-2-octaprenyl-1,4-benzoquinone in the intracellular. methyltransferase (EC 2.1.1.163, 2.1.1.201), encoded by BGIGA_516.
- 2-oxoglutarate + L-tyrosine zwitterion <=> 3-(4-hydroxyphenyl)pyruvate + L-glutamate in the intracellular. L-tyrosine:2-oxoglutarate aminotransferase (EC 2.6.1.1, 2.6.1.5, 2.6.1.57, 2.6.1.9), encoded by BGIGA_279 or BGIGA_201.

Subsystem: Ubiquinone and other terpenoid-quinone biosynthesis